Phosphonate and phosphinate metabolism - Burkholderia mallei SAVP1
KEGG pathway bmv00440
Organism: Burkholderia mallei SAVP1 (Prokaryotes > Bacteria > Betaproteobacteria > Burkholderia)
Genes are placed on KEGG's reference pathway by orthology. The organism may not use every step.
Class: Metabolism > Metabolism of other amino acids

[Reactions]
Phosphoenolpyruvate <=> 3-Phosphonopyruvate (R00661, EC 5.4.2.9). Catalysed by phosphoenolpyruvate phosphomutase: pepM (BMASAVP1_0758).
3-Phosphonopyruvate => Phosphonoacetaldehyde. 3-Phosphonopyruvate <=> Phosphonoacetaldehyde + CO2 (R04053, EC 4.1.1.82). Catalysed by phosphonopyruvate decarboxylase: ppd (BMASAVP1_0759).
Phosphonoacetaldehyde => Phosphonoacetate. Phosphonoacetaldehyde + NAD+ + H2O <=> Phosphonoacetate + NADH + H+ (R04251, EC 1.2.1.-). Catalysed by phosphonoacetaldehyde dehydrogenase: BMASAVP1_1763.
Phosphonoacetate => Acetate. Phosphonoacetate + H2O <=> Acetate + Orthophosphate (R00318, EC 3.11.1.2). Catalysed by phosphonoacetate hydrolase: phnA (BMASAVP1_1762).
Methylphosphonate => alpha-D-Ribose 1-methylphosphonate 5-triphosphate. ATP + Methylphosphonate <=> alpha-D-Ribose 1-methylphosphonate 5-triphosphate + Adenine (R10185, EC 2.7.8.37). Catalysed by alpha-D-ribose 1-methylphosphonate 5-triphosphate synthase subunit PhnL: phnL (BMASAVP1_A0321); alpha-D-ribose 1-methylphosphonate 5-triphosphate synthase subunit PhnI: phnI (BMASAVP1_A0318); alpha-D-ribose 1-methylphosphonate 5-triphosphate synthase subunit PhnH: phnH (BMASAVP1_A0317); alpha-D-ribose 1-methylphosphonate 5-triphosphate synthase subunit PhnG: phnG (BMASAVP1_A0316).
alpha-D-Ribose 1-methylphosphonate 5-triphosphate => alpha-D-Ribose 1-methylphosphonate 5-phosphate. alpha-D-Ribose 1-methylphosphonate 5-triphosphate + H2O <=> alpha-D-Ribose 1-methylphosphonate 5-phosphate + Diphosphate (R10186, EC 3.6.1.63). Catalysed by alpha-D-ribose 1-methylphosphonate 5-triphosphate diphosphatase: phnM (BMASAVP1_A0322).
alpha-D-Ribose 1-methylphosphonate 5-phosphate => Methane + alpha-D-Ribose 1,2-cyclic phosphate 5-phosphate. alpha-D-Ribose 1-methylphosphonate 5-phosphate + S-Adenosyl-L-methionine + Reduced acceptor <=> alpha-D-Ribose 1,2-cyclic phosphate 5-phosphate + Methane + L-Methionine + 5'-Deoxyadenosine + Acceptor (R10204, EC 4.7.1.1). Catalysed by alpha-D-ribose 1-methylphosphonate 5-phosphate C-P lyase: phnJ (BMASAVP1_A0319).
2-Aminoethylphosphonate => Phosphonoacetaldehyde. 2-Aminoethylphosphonate + Pyruvate <=> Phosphonoacetaldehyde + L-Alanine (R04152, EC 2.6.1.37). Catalysed by 2-aminoethylphosphonate-pyruvate transaminase: BMASAVP1_1756, phnW (BMASAVP1_0760).
